EcuniculiEC1 (maureencarey/paradigm): Alanine and Aspartate Metabolism
Organism: an organism or community that the file does not name
3 reactions and 1 gene.
The model file names no subsystems; reactions are grouped by the subsystem or pathway that their identifiers have in BiGG, VMH, KEGG or MetaCyc, so a group may be only a fragment of its pathway.

1. E L-alanine-alpha-keto acid aminotransferase (ASPTA6), EC 2.6.1.12
   L-Alanine + Oxaloacetate => L-Aspartate + Pyruvate  (cytosol)

2. Asparagine synthase (glutamine-hydrolysing) (ASNS1), EC 6.3.5.4
   L-Aspartate + ATP + L-Glutamine + H2O => AMP + L-Asparagine + L-Glutamate + H+ + Diphosphate  (cytosol)
   Genes: AEWD_040780-t26_1-p1

3. Asparagine synthetase (ASNS2), EC 6.3.5.4, 6.3.1.1
   L-Aspartate + ATP + Ammonium => AMP + L-Asparagine + H+ + Diphosphate  (cytosol)